One subsystem of 2015_04_28_model (marichards/methanococcus), a genome-scale metabolic model of an organism or community that the file does not name: 19 reactions and 17 genes.
The model file names no subsystems; reactions are grouped by the subsystem or pathway that their identifiers have in BiGG, VMH, KEGG or MetaCyc, so a group may be only a fragment of its pathway.

- Oxaloacetate + Pretyrosine <-> L-Aspartate + Prephenate in the cytosol. L-Aspartate:2-oxoglutarate aminotransferase (EC 2.6.1.57, 2.6.1.78), encoded by mmp1072 or mmp1527. KEGG R01731.
- H + Prephenate -> CO2 + H2O + Phenylpyruvate in the cytosol. Prephenate hydro-lyase (decarboxylating) (EC 4.2.1.51, 4.2.1.91), encoded by mmp1528. KEGG R01373.
- NADP + Prephenate -> CO2 + NADPH + p-hydroxyphenylpyruvate in the cytosol. Prephenate:NADP+ oxidoreductase(decarboxylating) (EC 1.3.1.13, 1.3.1.43), encoded by mmp1514. KEGG R01730.
- NAD + Prephenate -> CO2 + NADH + p-hydroxyphenylpyruvate in the cytosol. Prephenate:NAD+ oxidoreductase(decarboxylating) (EC 1.3.1.12, 1.3.1.43, 1.3.1.52), encoded by mmp1514. KEGG R01728.
- ATP + Shikimate <-> ADP + 3-phosphoshikimate in the cytosol. ATP:shikimate 3-phosphotransferase (EC 2.7.1.71), encoded by mmp0320. KEGG R02412.
- Phosphoenolpyruvate + 3-phosphoshikimate <-> H + Phosphate + 5-O-1-Carboxyvinyl-3-phosphoshikimate in the cytosol. Phosphoenolpyruvate:3-phosphoshikimate (EC 2.5.1.19), encoded by mmp1205. KEGG R03460.
- 5-O-1-Carboxyvinyl-3-phosphoshikimate -> H + Phosphate + Chorismate in the cytosol. 5-O-(1-Carboxyvinyl)-3-phosphoshikimate phosphate-lyase (EC 4.2.3.5), encoded by mmp1333. KEGG R01714.
- NH3 + Chorismate -> H + H2O + Pyruvate + Anthranilate in the cytosol. Chorismate pyruvate-lyase (amino-accepting) (EC 4.1.3.27), encoded by mmp1006 and mmp1005. KEGG R00985.
- PRPP + Anthranilate -> PPi + N-5-phosphoribosyl-anthranilate in the cytosol. N-(5-Phospho-D-ribosyl)anthranilate:pyrophosphate (EC 2.4.2.18), encoded by mmp1007. KEGG R01073.
- N-5-phosphoribosyl-anthranilate <-> 1-2-carboxyphenylamino-1-deoxyribulose_5-phosphate in the cytosol. N-(5-Phospho-beta-D-ribosyl)anthranilate ketol-isomerase (EC 5.3.1.24), encoded by mmp1004. KEGG R03509.
- H + 1-2-carboxyphenylamino-1-deoxyribulose_5-phosphate -> CO2 + H2O + Indoleglycerol_phosphate in the cytosol. 1-(2-Carboxyphenylamino)-1-deoxy-D-ribulose-5-phosphate (EC 4.1.1.48), encoded by mmp1008. KEGG R03508.
- Indoleglycerol_phosphate <-> Glyceraldehyde3-phosphate + indol in the cytosol. (1S,2R)-1-C-(indol-3-yl)glycerol 3-phosphate (EC 4.1.2.8, 4.2.1.20), encoded by mmp1002 and mmp1003. KEGG R02340.
- L-Serine + indol -> H2O + L-Tryptophan in the cytosol. L-Serine hydro-lyase (adding indoleglycerol-phosphate) (EC 4.2.1.20), encoded by mmp1002 and mmp1003. KEGG R00674.
- L-Glutamine + Chorismate -> H + L-Glutamate + Pyruvate + Anthranilate in the cytosol. Chorismate pyruvate-lyase (amino-accepting) (EC 4.1.3.27), encoded by mmp1006 and mmp1005. KEGG R00986.
- Chorismate -> Prephenate in the cytosol. Chorismate pyruvatemutase (EC 5.4.99.5), no gene assigned. KEGG R01715.
- NADP + Shikimate <-> H + NADPH + 3-Dehydroshikimate in the cytosol. Shikimate:NADP+ 5-oxidoreductase (EC 1.1.1.25, 1.1.1.282), encoded by mmp0936. KEGG R02413.
- H2O + Phosphoenolpyruvate + D-Erythrose4-phosphate -> H + DAHP + Phosphate in the cytosol. Phosphoenolpyruvate:D-erythrose-4-phosphate (EC 2.5.1.54, 4.1.2.15), encoded by mmp1528. KEGG R01826.
- DAHP -> H + 5-Dehydroquinate + Phosphate in the cytosol. 2-Dehydro-3-deoxy-D-arabino-heptonate 7-phosphate phosphate-lyase (EC 4.2.3.4, 4.6.1.3), encoded by mmp0006. KEGG R03083.
- 5-Dehydroquinate -> H2O + 3-Dehydroshikimate in the cytosol. 3-Dehydroquinate hydro-lyase (EC 4.2.1.10), encoded by mmp1394. KEGG R03084.

Subsystem: Phenylalanine, tyrosine and tryptophan biosynthesis